One subsystem of AGORA2 Staphylococcus aureus subsp aureus CGS03, a genome-scale metabolic model of Staphylococcus aureus subsp aureus CGS03, version 2.01: 13 reactions and 16 genes.

reaction | equation | compartment | EC | gene rule | PMID
N-Acetylneuraminate lyase | N-acetylneuraminate -> N-acetyl-D-mannosamine + Pyruvate | cytosol | 4.1.3.3 | CGSSA03_RS21250 | -
N-Acetyl-D-Mannosamine Kinase | N-acetyl-D-mannosamine + ATP -> N-acetyl-D-mannosamine 6-phosphate(2-) + ADP + H+ | cytosol | 2.7.1.60 | CGSSA03_RS21255 | -
N-acetylmannosamine 6-phosphate epimerase | N-acetyl-D-mannosamine 6-phosphate(2-) <-> N-acetyl-D-glucosamine 6-phosphate(2-) | cytosol | 5.1.3.9 | CGSSA03_RS21265 | -
N-Acetylglucosamine-6-Phosphate Deacetylase | N-acetyl-D-glucosamine 6-phosphate(2-) + H2O -> Acetate + D-Glucosamine 6-phosphate | cytosol | 3.5.1.25 | CGSSA03_RS24415 | -
Glucosamine-6-Phosphate Deaminase | D-Glucosamine 6-phosphate + H2O -> D-Fructose 6-phosphate + Ammonium | cytosol | 3.5.99.6 | CGSSA03_RS26875 | -
Glutamine-Fructose-6-Phosphate Transaminase | D-Fructose 6-phosphate + L-glutamine -> D-Glucosamine 6-phosphate + L-glutamate | cytosol | 2.6.1.16 | 543540.3.2455.peg | -
UDP-N-acetyl-D-glucosamine 2-epimerase (Hydrolysis) | H2O + UDP-N-acetyl-alpha-D-glucosamine(2-) <-> N-acetyl-D-mannosamine + H+ + UDP | cytosol | 3.2.1.183, 5.1.3.14, 5.1.3.7 | CGSSA03_RS20515 or CGSSA03_RS27285 or CGSSA03_RS20470 | -
UDP-N-Acetylglucosamine Diphosphorylase | N-Acetyl-D-glucosamine 1-phosphate + H+ + UTP -> Diphosphate + UDP-N-acetyl-alpha-D-glucosamine(2-) | cytosol | 2.7.7.23 | 543540.3.2350_5_4.peg | -
UDP-N-acetylglucosamine 2-epimerase | UDP-N-acetyl-alpha-D-glucosamine(2-) <-> UDP-N-acetyl-D-mannosamine | cytosol | 5.1.3.14 | CGSSA03_RS27285 or CGSSA03_RS20470 or CGSSA03_RS20515 | -
beta-1,4-N-acetylmannosaminyltransferase | UDP-N-acetyl-D-mannosamine + Undecaprenyl diphospho N-acetyl-glucosamine <-> N-Acetyl-beta-D-mannosaminyl-1,4-N-acetyl-D- glucosaminyldiphosphoundecaprenol + H+ + UDP | cytosol | 2.4.1.187 | CGSSA03_RS28790 | -
UDP-N-acetyl-D-mannosamine oxidoreductase | H2O + 2 NAD+ + UDP-N-acetyl-D-mannosamine -> 3 H+ + 2 NADH + UDP-N-acetyl-D-mannosaminouronate | cytosol | 1.1.1.336 | CGSSA03_RS20510 | -
UDP-N-Acetylglucosamine 4-Epimerase | UDP-N-acetyl-alpha-D-glucosamine(2-) <-> UDP-N-acetyl-D-galactosamine(2-) | cytosol | 5.1.3.7 | CGSSA03_RS20505 or CGSSA03_RS26075 | -
UDP-N-acetylglucosamine 1-carboxyvinyltransferase (EC 2.5.1.7) | Phosphoenolpyruvate + UDP-N-acetyl-alpha-D-glucosamine(2-) <-> phosphate + UDP-N-acetyl-3-O-(1-carboxyvinyl)-D-glucosamine | cytosol | 2.5.1.7 | CGSSA03_RS27230 or CGSSA03_RS27350 | -

Subsystem: Aminosugar metabolism